Histidine metabolism in an organism or community that the file does not name
Subsystem of SRR9220233.asm1 (Gibbons-Lab/2021_microbiome_course_data), a genome-scale metabolic model of an organism or community that the file does not name. It holds 13 reactions and 11 genes.
The model file names no subsystems; reactions are grouped by the subsystem or pathway that their identifiers have in BiGG, VMH, KEGG or MetaCyc, so a group may be only a fragment of its pathway.

- ATP + Alpha-D-Ribose 5-phosphate ⇌ AMP + H+ + 5-Phospho-alpha-D-ribose 1-diphosphate in the cytosol. Phosphoribosylpyrophosphate synthetase (EC 2.7.6.1), encoded by k141_12_473 or k141_14_73. MetaNetX MNXR103215.
- ATP + 5-Phospho-alpha-D-ribose 1-diphosphate → Diphosphate + 1-(5-Phosphoribosyl)-ATP in the cytosol. ATP phosphoribosyltransferase (EC 2.4.2.17), encoded by k141_12_454. Rhea 18473, 18474; KEGG R01071; MetaNetX MNXR96132.
- H2O + 1-(5-Phosphoribosyl)-ATP → H+ + Diphosphate + 1-(5-Phosphoribosyl)-AMP in the cytosol. Phosphoribosyl-ATP pyrophosphatase (EC 3.6.1.31), encoded by k141_12_455 or k141_12_461 or k141_17_161. Rhea 22828, 22829; KEGG R04035; MetaNetX MNXR103155.
- H2O + 1-(5-Phosphoribosyl)-AMP → 1-(5-Phosphoribosyl)-5-[(5-phosphoribosylamino)methylideneamino]imidazole-4-carboxamide in the cytosol. Phosphoribosyl-AMP cyclohydrolase (EC 3.5.4.19), encoded by k141_12_461 or k141_17_161. Rhea 20049, 20050; KEGG R04037; MetaNetX MNXR103154.
- 1-(5-Phosphoribosyl)-5-[(5-phosphoribosylamino)methylideneamino]imidazole-4-carboxamide ⇌ 5-[(5-phospho-1-deoxyribulos-1-ylamino)methylideneamino]-1-(5-phosphoribosyl)imidazole-4-carboxamide in the cytosol. 1-(5-phosphoribosyl)-5-[(5-phosphoribosylamino)methylideneamino)imidazole-4-carboxamide isomerase (EC 5.3.1.16), encoded by k141_17_156. Rhea 15469, 15470; KEGG R04640; MetaNetX MNXR103169.
- L-Glutamine + 5-[(5-phospho-1-deoxyribulos-1-ylamino)methylideneamino]-1-(5-phosphoribosyl)imidazole-4-carboxamide → 5-Amino-1-(5-Phospho-D-ribosyl)imidazole-4-carboxamide + D-erythro-1-(Imidazol-4-yl)glycerol 3-phosphate + L-Glutamate + H+ in the cytosol. Imidazole-glycerol-3-phosphate synthase (EC 2.4.2.-, 4.1.3.-), encoded by k141_12_462 or (k141_12_462 and k141_17_157). Rhea 24793, 24794; KEGG R04558; MetaNetX MNXR100811.
- D-erythro-1-(Imidazol-4-yl)glycerol 3-phosphate → H2O + 3-(Imidazol-4-yl)-2-oxopropyl phosphate in the cytosol. Imidazoleglycerol-phosphate dehydratase (EC 4.2.1.19), encoded by k141_17_159. Rhea 11040, 11041; KEGG R03457; MetaNetX MNXR100813.
- L-Glutamate + 3-(Imidazol-4-yl)-2-oxopropyl phosphate → 2-Oxoglutarate + L-Histidinol phosphate in the cytosol. Histidinol-phosphate transaminase (EC 2.6.1.9), encoded by k141_17_160. Rhea 23744, 23745; KEGG R03243; MetaNetX MNXR95852.
- H2O + L-Histidinol phosphate → L-Histidinol + Phosphate in the cytosol. Histidinol-phosphatase (EC 3.1.3.15), encoded by k141_17_159. Rhea 14465, 14466; KEGG R03013; MetaNetX MNXR100642.
- H2O + L-Histidinol + 2 Nicotinamide adenine dinucleotide → 3 H+ + L-Histidine + 2 Nicotinamide adenine dinucleotide - reduced in the cytosol. Histidinol dehydrogenase, cytosol (EC 1.1.1.23), encoded by k141_17_161. Rhea 20641, 20642; KEGG R01158; MetaNetX MNXR100587.
- H2O + L-Histidinol + 2 Nicotinamide adenine dinucleotide → 3 H+ + L-Histidine + 2 Nicotinamide adenine dinucleotide - reduced in the cytosol. Histidinol dehydrogenase (EC 1.1.1.23), encoded by k141_17_161. Rhea 20641, 20642; KEGG R01158; MetaNetX MNXR100587.
- L-Histidinol + Nicotinamide adenine dinucleotide ⇌ H+ + L-histidinal + Nicotinamide adenine dinucleotide - reduced in the cytosol. Histidinol dehydrogenase step (Histidinal forming), encoded by k141_17_161.
- H2O + L-histidinal + Nicotinamide adenine dinucleotide → 2 H+ + L-Histidine + Nicotinamide adenine dinucleotide - reduced in the cytosol. Histidinol dehydrogenase (histidine forming), encoded by k141_17_161.